E. coli iJR904 (bioasp/meneco-pp): Glycolysis / Gluconeogenesis
Organism: an organism or community that the file does not name
14 reactions.
The model file names no subsystems; reactions are grouped by the subsystem or pathway that their identifiers have in BiGG, VMH, KEGG or MetaCyc, so a group may be only a fragment of its pathway.

reaction | equation | compartment | EC | gene rule | PMID
Glucose-1-phosphatase | D-Glucose 1-phosphate + H2O -> Phosphate + glc-D | cytosol | 3.1.3.10 | - | -
Hexokinase (D-glucose:ATP) | ATP C10H12N5O13P3 + glc-D -> ADP C10H12N5O10P2 + H+ + D-Glucose 6-phosphate | cytosol | 2.7.1.1, 2.7.1.2 | - | -
Glucose-1-phosphate adenylyltransferase | ATP C10H12N5O13P3 + D-Glucose 1-phosphate + H+ -> ADPglucose C16H23N5O15P2 + Diphosphate | cytosol | 2.7.7.27 | - | -
Glycogen synthase (ADPGlc) | ADPglucose C16H23N5O15P2 -> Glycogen C6H10O5 + ADP C10H12N5O10P2 + H+ | cytosol | 2.4.1.21 | - | -
Phosphoglycerate mutase | D-Glycerate 2-phosphate <-> 3-Phospho-D-glycerate | cytosol | 5.4.2.1, 5.4.2.11, 5.4.2.12 | - | -
Phosphoglycerate kinase | 3-Phospho-D-glycerate + ATP C10H12N5O13P3 <-> ADP C10H12N5O10P2 + 3-Phospho-D-glyceroyl phosphate | cytosol | 2.7.2.3 | - | -
Glyceraldehyde-3-phosphate dehydrogenase | Glyceraldehyde 3-phosphate + NAD+ + Phosphate <-> H+ + 3-Phospho-D-glyceroyl phosphate + NADH | cytosol | 1.2.1.12, 1.2.1.59 | - | -
Pyruvate kinase | ADP C10H12N5O10P2 + H+ + Phosphoenolpyruvate -> Pyruvate + ATP C10H12N5O13P3 | cytosol | 2.7.1.40 | - | -
Pyruvate dehydrogenase | CoA + NAD+ + Pyruvate -> CO2 + Acetyl-CoA + NADH | cytosol | 1.2.1, 1.2.1.51, 1.2.4.1 | - | -
Fructose 6-phosphate aldolase | D-Fructose 6-phosphate <-> Glyceraldehyde 3-phosphate + Dihydroxyacetone | cytosol | 4.1.2 | - | -
Fructose-bisphosphate aldolase | D-Fructose 1,6-bisphosphate <-> Glyceraldehyde 3-phosphate + Dihydroxyacetone phosphate | cytosol | 4.1.2.13 | - | -
Triose-phosphate isomerase | Dihydroxyacetone phosphate <-> Glyceraldehyde 3-phosphate | cytosol | 5.3.1.1 | - | -
Fructose-bisphosphatase | D-Fructose 1,6-bisphosphate + H2O -> Phosphate + D-Fructose 6-phosphate | cytosol | 3.1.3.11 | - | -
Phosphofructokinase | ATP C10H12N5O13P3 + D-Fructose 6-phosphate -> ADP C10H12N5O10P2 + H+ + D-Fructose 1,6-bisphosphate | cytosol | 2.7.1.11 | - | -